One subsystem of 1207055.0 (lanl/friendlyNets), a genome-scale metabolic model of Sphingobium sp. C100: 56 reactions and 37 genes.
The model file names no subsystems; reactions are grouped by the subsystem or pathway that their identifiers have in BiGG, VMH, KEGG or MetaCyc, so a group may be only a fragment of its pathway.

1. hypoxanthine:NAD+ oxidoreductase, EC 1.17.1.4
   HYXN + H2O + NAD <=> XAN + NADH + H+  (cytosol)
   Genes: ETI64983.1

2. xanthine:NAD+ oxidoreductase, EC 1.1.1.204, 1.17.1.4
   H2O + NAD + XAN => Urate + NADH + H+  (cytosol)
   Genes: ETI64983.1

3. XMP:pyrophosphate phosphoribosyltransferase, EC 2.4.2.22, 2.4.2.8
   PRPP + XAN => PPi + H+ + XMP  (cytosol)
   Genes: ETI65246.1

4. Xanthosine-5'-phosphate:L-glutamine amido-ligase (AMP-forming), EC 6.3.5.2
   H2O + ATP + L-Glutamine + XMP => PPi + AMP + L-Glutamate + 3 H+ + GMP  (cytosol)
   Genes: ETI62866.1 or ETI62866.1

5. Guanosine 5'-monophosphate phosphohydrolase, EC 3.1.3.5
   GMP + H2O => Guanosine + Phosphate  (cytosol)
   Genes: ETI59953.1 or ETI64774.1 or ETI60011.1

6. ATP:GMP phosphotransferase, EC 2.7.4.8
   ATP + H+ + GMP <=> ADP + GDP  (cytosol)
   Genes: ETI58480.1

7. Xanthosine 5'-phosphate phosphohydrolase, EC 3.1.3.5
   H2O + XMP => Xanthosine + Phosphate  (cytosol)
   Genes: ETI60011.1 or ETI59953.1 or ETI64774.1

8. IMP:NAD+ oxidoreductase, EC 1.1.1.205
   H2O + NAD + IMP <=> NADH + H+ + XMP  (cytosol)
   Genes: ETI64817.1

9. XTP pyrophosphohydrolase, EC 3.6.1.-, 3.6.1.19, 3.6.1.66
   XTP + H2O => XMP + PPi + 2 H+  (cytosol)
   Genes: ETI63929.1

10. guanosine-3',5'-bis(diphosphate) 3'-diphosphohydrolase, EC 3.1.7.2
   Guanosine 3',5'-bis(diphosphate) + H2O => PPi + GDP  (cytosol)
   Genes: ETI62830.1

11. ATP:AMP phosphotransferase, EC 2.7.4.3
   ATP + AMP + H+ <=> 2 ADP  (cytosol)
   Genes: ETI64741.1

12. AMP phosphoribohydrolase, EC 3.2.2.4
   H2O + AMP <=> ribose-5-phosphate + Adenine  (cytosol)
   Genes: ETI63992.1

13. AMP:diphosphate phospho-D-ribosyltransferase, EC 2.4.2.7, 2.4.2.8
   PRPP + Adenine => PPi + AMP + H+  (cytosol)
   Genes: ETI58471.1

14. ATP:GDP phosphotransferase, EC 2.7.4.6
   ATP + GDP <=> ADP + GTP  (cytosol)
   Genes: ETI62802.1

15. Adenosine 5'-monophosphate phosphohydrolase, EC 3.1.3.5
   H2O + AMP => Phosphate + Adenosine  (cytosol)
   Genes: ETI60011.1

16. ATP:IDP phosphotransferase, EC 2.7.4.6
   IDP + ATP <=> ADP + ITP  (cytosol)
   Genes: ETI62802.1

17. Inosine 5'-triphosphate pyrophosphohydrolase, EC 3.6.1.-, 3.6.1.19, 3.6.1.8
   ITP + H2O => IMP + PPi + 2 H+  (cytosol)
   Genes: ETI63929.1

18. IMP:L-aspartate ligase (GDP-forming), EC 6.3.4.4
   GTP + L-Aspartate + IMP => Phosphate + GDP + 2 H+ + Adenylosuccinate  (cytosol)
   Genes: ETI59509.1

19. N6-(1,2-dicarboxyethyl)AMP AMP-lyase (fumarate-forming), EC 4.3.2.2
   Adenylosuccinate <=> AMP + Fumarate  (cytosol)
   Genes: ETI64344.1 or ETI64344.1

20. 1-(5'-Phosphoribosyl)-5-amino-4-(N-succinocarboxamide)-imidazole AMP-lyase, EC 4.3.2.2
   SAICAR <=> H+ + Fumarate + AICAR  (cytosol)
   Genes: ETI64344.1

21. 1-(5'-Phosphoribosyl)-5-amino-4-imidazolecarboxamide:pyrophosphate phosphoribosyltransferase, EC 2.4.2.7
   AICAR + PPi + H+ <=> PRPP + 5-Amino-4-imidazolecarboxyamide  (cytosol)
   Genes: ETI58471.1

22. 5-phosphoribosylamine:diphosphate phospho-alpha-D-ribosyltransferase (glutamate-amidating), EC 2.4.2.14
   H2O + L-Glutamine + PRPP => 5-Phosphoribosylamine + PPi + L-Glutamate + H+  (cytosol)
   Genes: ETI61566.1

23. 5-Phospho-D-ribosylamine:glycine ligase (ADP-forming), EC 6.3.4.13
   ATP + Glycine + 5-Phosphoribosylamine => ADP + Phosphate + H+ + GAR  (cytosol)
   Genes: ETI64707.1

24. 10-Formyltetrahydrofolate:5'-phosphoribosylglycinamide formyltransferase, EC 2.1.2.2
   10-Formyltetrahydrofolate + GAR <=> H+ + Tetrahydrofolate + N-Formyl-GAR  (cytosol)
   Genes: ETI62834.1

25. 10-Formyltetrahydrofolate:5'-phosphoribosyl-5-amino-4-imidazolecarboxamide formyltransferase, EC 2.1.2.3
   10-Formyltetrahydrofolate + AICAR <=> Tetrahydrofolate + FAICAR  (cytosol)
   Genes: ETI63282.1

26. IMP 1,2-hydrolase (decyclizing), EC 2.1.2.3, 3.5.4.10
   H2O + IMP <=> FAICAR  (cytosol)
   Genes: ETI63282.1

27. 5'-Phosphoribosylformylglycinamide:L-glutamine amido-ligase (ADP-forming), EC 6.3.5.3
   H2O + ATP + L-Glutamine + N-Formyl-GAR => ADP + Phosphate + L-Glutamate + H+ + 5'-Phosphoribosylformylglycinamidine  (cytosol)
   Genes: ETI59659.1 and ETI65102.1 and ETI65101.1

28. 2-(Formamido)-N1-(5-phosphoribosyl)acetamidine cyclo-ligase (ADP-forming), EC 6.3.3.1
   5'-Phosphoribosylformylglycinamidine + ATP => AIR + ADP + Phosphate + H+  (cytosol)
   Genes: ETI59949.1

29. 5-amino-1-(5-phospho-D-ribosyl)imidazole:carbon-dioxide ligase (ADP-forming), EC 6.3.4.18
   ATP + H2CO3 + AIR => ADP + Phosphate + H+ + 5-phosphoribosyl-5-carboxyaminoimidazole  (cytosol)
   Genes: ETI65058.1

30. 5-carboxyamino-1-(5-phospho-D-ribosyl)imidazole carboxymutase, EC 5.4.99.18
   5-phosphoribosyl-5-carboxyaminoimidazole <=> 5'-Phosphoribosyl-4-carboxy-5-aminoimidazole  (cytosol)
   Genes: ETI65059.1

31. 1-(5-Phosphoribosyl)-5-amino-4-carboxyimidazole:L-aspartate ligase (ADP-forming), EC 6.3.2.6
   5'-Phosphoribosyl-4-carboxy-5-aminoimidazole + ATP + L-Aspartate => SAICAR + ADP + Phosphate + H+  (cytosol)
   Genes: ETI59428.1

32. GMP:diphosphate 5-phospho-alpha-D-ribosyltransferase, EC 2.4.2.22, 2.4.2.7, 2.4.2.8
   Guanine + PRPP => PPi + H+ + GMP  (cytosol)
   Genes: ETI65246.1

33. Inosine 5'-monophosphate phosphohydrolase, EC 3.1.3.5, 3.1.3.99
   H2O + IMP => Phosphate + Inosine  (cytosol)
   Genes: ETI60011.1 or ETI59953.1 or ETI64774.1

34. ADPribose ribophosphohydrolase, EC 3.6.1.-, 3.6.1.13, 3.6.1.21
   ADPribose + H2O => AMP + 2 H+ + ribose-5-phosphate  (cytosol)
   Genes: ETI59046.1

35. 2'-Deoxyadenosine 5'-diphosphate:oxidized-thioredoxin 2'-oxidoreductase, EC 1.17.4.1
   ADP + trdrd => H2O + dADP + trdox  (cytosol)
   Genes: ETI61329.1 or ETI61331.1

36. ATP:dAMP phosphotransferase, EC 2.7.4.11, 2.7.4.3
   dAMP + ATP + H+ <=> ADP + dADP  (cytosol)
   Genes: ETI64741.1

37. dATP:pyruvate 2-O-phosphotransferase, EC 2.7.1.40
   Pyruvate + dATP <=> Phosphoenolpyruvate + H+ + dADP  (cytosol)
   Genes: ETI63942.1

38. dGTP:pyruvate 2-O-phosphotransferase, EC 2.7.1.40
   dGTP + Pyruvate <=> dGDP + Phosphoenolpyruvate + H+  (cytosol)
   Genes: ETI63942.1

39. ATP:(d)GMP phosphotransferase, EC 2.7.4.12, 2.7.4.8
   ATP + H+ + dGMP <=> ADP + dGDP  (cytosol)
   Genes: ETI58480.1

40. ATP:dGDP phosphotransferase, EC 2.7.4.6
   ATP + dGDP <=> ADP + dGTP  (cytosol)
   Genes: ETI62802.1

41. dGTP triphosphohydrolase, EC 3.1.5.1
   H2O + dGTP <=> Deoxyguanosine + Triphosphate  (cytosol)
   Genes: ETI65612.1

42. 2'-Deoxyguanosine 5'-triphosphate diphosphohydrolase, EC 3.6.1.-, 3.6.1.19
   H2O + dGTP => PPi + 2 H+ + dGMP  (cytosol)
   Genes: ETI65253.1

43. 2'-Deoxyguanosine 5'-monophosphate phosphohydrolase, EC 3.1.3.5
   dGMP + H2O => Deoxyguanosine + Phosphate  (cytosol)
   Genes: ETI59953.1 or ETI64774.1 or ETI60011.1

44. ATP:dADP phosphotransferase, EC 2.7.4.6
   ATP + dADP <=> ADP + dATP  (cytosol)
   Genes: ETI62802.1

45. ATP:sulfate adenylyltransferase, EC 2.7.7.4
   ATP + Sulfate => PPi + APS  (cytosol)
   Genes: ETI63236.1 or ETI63235.1

46. ATP:adenylylsulfate 3'-phosphotransferase, EC 2.7.1.25
   ATP + APS => 3-phosphoadenylylsulfate + ADP + H+  (cytosol)
   Genes: ETI63235.1

47. GTP:pyruvate 2-O-phosphotransferase, EC 2.7.1.40
   Pyruvate + GTP => GDP + Phosphoenolpyruvate + H+  (cytosol)
   Genes: ETI63942.1

48. ATP:GTP 3'-diphosphotransferase, EC 2.7.6.5
   ATP + GTP => Guanosine 5'-triphosphate,3'-diphosphate + AMP + 2 H+  (cytosol)
   Genes: ETI62830.1

49. ATP diphosphate-lyase (cyclizing; 3',5'-cyclic-AMP-forming), EC 4.6.1.1
   ATP => cAMP + PPi + H+  (cytosol)
   Genes: ETI62173.1

50. 2'-Deoxyadenosine 5'-monophosphate phosphohydrolase, EC 3.1.3.5
   H2O + dAMP => Phosphate + Deoxyadenosine  (cytosol)
   Genes: ETI59953.1 or ETI64774.1 or ETI60011.1

51. GTP diphosphohydrolase (diphosphate-forming), EC 3.6.1.19, 3.6.1.8
   H2O + GTP => PPi + 2 H+ + GMP  (cytosol)
   Genes: ETI65253.1

52. 2'-Deoxyguanosine 5'-diphosphate:oxidized-thioredoxin 2'-oxidoreductase, EC 1.17.4.1
   GDP + trdrd => H2O + dGDP + trdox  (cytosol)
   Genes: ETI61329.1 or ETI58958.1 or ETI61331.1

53. ATP diphosphohydrolase (diphosphate-forming), EC 3.6.1.8
   H2O + ATP => PPi + AMP + 2 H+  (cytosol)
   Genes: ETI65253.1

54. ATP:dIDP phosphotransferase, EC 2.7.4.6
   dIDP + ATP <=> ADP + dITP  (cytosol)
   Genes: ETI62802.1

55. 2'-Deoxyinosine-5'-triphosphate pyrophosphohydrolase, EC 3.6.1.-, 3.6.1.19
   dITP + H2O => dIMP + PPi + 2 H+  (cytosol)
   Genes: ETI63929.1

56. rxn04457
   5-Hydroxy-2-oxo-4-ureido-2,5-dihydro-1H-imidazole-5-carboxylate => (R)-Allantoin + CO2  (cytosol)

Subsystem: Purine metabolism